Primary amine metabolism in Escherichia coli O157 H7 str 1044
Subsystem of AGORA2 Escherichia coli O157 H7 str 1044, a genome-scale metabolic model of Escherichia coli O157 H7 str 1044, version 2.01. It holds 3 reactions and 4 genes.

reaction | equation | compartment | EC | gene rule | PMID
Octopamine hydro-lyase (deaminating) | p-Hydroxyphenylethanolamine <-> (4-hydroxyphenyl)acetaldehyde + Ammonium | cytosol | - | ECOA_RS14520 or WP_000174589.1 | -
NADH:trimethylamine-N-oxide oxidoreductase, irreversible | Flavin adenine dinucleotide oxidized + Water + trimethylamine -> Flavin adenine dinucleotide reduced + proton + Trimethylamine N-oxide | cytosol | - | ECOA_RS10235 or ECOA_RS23195 | -
NADH:trimethylamine-N-oxide oxidorductase, irreversible | 2 proton + Nicotinamide adenine dinucleotide - reduced + Trimethylamine N-oxide -> Water + Nicotinamide adenine dinucleotide + trimethylamine | cytosol | - | ECOA_RS10235 or ECOA_RS23195 | -